Pathway: Biosynthesis of secondary metabolites - Zootoca vivipara (common lizard) (part 3 of 3)
KEGG pathway zvi01110
Organism: Zootoca vivipara (common lizard) (Eukaryotes > Animals > Reptiles > Squamata)
Genes are placed on KEGG's reference pathway by orthology. The organism may not use every step.

[Further reactions]
L-2-Aminoadipate 6-semialdehyde <=> N6-(L-1,3-Dicarboxypropyl)-L-lysine. N6-(L-1,3-Dicarboxypropyl)-L-lysine + NAD+ + H2O <=> L-Glutamate + L-2-Aminoadipate 6-semialdehyde + NADH + H+ (R02313, EC 1.5.1.9). Catalysed by alpha-aminoadipic semialdehyde synthase: AASS (118090844).
N6-(L-1,3-Dicarboxypropyl)-L-lysine <=> L-Lysine. N6-(L-1,3-Dicarboxypropyl)-L-lysine + NADP+ + H2O <=> L-Lysine + 2-Oxoglutarate + NADPH + H+ (R00716, EC 1.5.1.8). Catalysed by alpha-aminoadipic semialdehyde synthase: AASS.
L-2-Aminoadipate <=> L-2-Aminoadipate 6-semialdehyde. L-2-Aminoadipate 6-semialdehyde + NAD+ + H2O <=> L-2-Aminoadipate + NADH + H+ (R03102, EC 1.2.1.31). Catalysed by aldehyde dehydrogenase family 7 member A1: ALDH7A1.
L-2-Aminoadipate <=> L-2-Aminoadipate 6-semialdehyde. L-2-Aminoadipate 6-semialdehyde + NADP+ + H2O <=> L-2-Aminoadipate + NADPH + H+ (R03103, EC 1.2.1.31). Catalysed by aldehyde dehydrogenase family 7 member A1: ALDH7A1.
Cephalosporin C <=> (7R)-7-(5-Carboxy-5-oxopentanoyl)aminocephalosporinate. Cephalosporin C + H2O + Oxygen <=> (7R)-7-(5-Carboxy-5-oxopentanoyl)aminocephalosporinate + Ammonia + Hydrogen peroxide (R07400, EC 1.4.3.3). Catalysed by D-amino-acid oxidase: DAO (118095871).
S-Adenosyl-L-methionine <=> S-Adenosylmethioninamine. S-Adenosyl-L-methionine + H+ <=> S-Adenosylmethioninamine + CO2 (R00178, EC 4.1.1.50). Catalysed by S-adenosylmethionine decarboxylase: AMD1 (118082121).
L-Arginine <=> Urea + L-Ornithine. L-Arginine + H2O <=> L-Ornithine + Urea (R00551, EC 3.5.3.1). Catalysed by arginase: ARG2 (118084340).
L-Arginine <=> L-Citrulline. 2 L-Arginine + 4 Oxygen + 3 NADPH + 3 H+ <=> 2 Nitric oxide + 2 L-Citrulline + 3 NADP+ + 4 H2O (R00557, EC 1.14.13.39). Catalysed by nitric-oxide synthase, brain: NOS1 (118075983); nitric-oxide synthase, inducible: NOS2 (118097243); nitric-oxide synthase, endothelial: NOS3 (118092264).
L-Arginine <=> Agmatine. L-Arginine <=> Agmatine + CO2 (R00566, EC 4.1.1.19). Catalysed by arginine decarboxylase: AZIN2 (118087761).
Propanoyl-CoA <=> (S)-Methylmalonyl-CoA. ATP + Propanoyl-CoA + HCO3- <=> ADP + Orthophosphate + (S)-Methylmalonyl-CoA (R01859, EC 6.4.1.3). Catalysed by propionyl-CoA carboxylase alpha subunit: PCCA (118084716); propionyl-CoA carboxylase beta subunit: PCCB (118093387).
Isocitrate <=> 2-Oxoglutarate. Isocitrate + NAD+ <=> 2-Oxoglutarate + CO2 + NADH + H+ (R00709, EC 1.1.1.41). Catalysed by isocitrate dehydrogenase (NAD+): IDH3A (118096305), IDH3B (118097160), IDH3G (118097480).
Isocitrate <=> Oxalosuccinate. Isocitrate + NADP+ <=> Oxalosuccinate + NADPH + H+ (R01899, EC 1.1.1.42). Catalysed by isocitrate dehydrogenase: IDH2 (118092697), IDH1 (118096476).
Oxalosuccinate <=> 2-Oxoglutarate. Oxalosuccinate <=> 2-Oxoglutarate + CO2 (R00268, EC 1.1.1.42). Catalysed by isocitrate dehydrogenase: IDH2, IDH1.
(S)-Malate <=> Fumarate. (S)-Malate <=> Fumarate + H2O (R01082, EC 4.2.1.2). Catalysed by fumarate hydratase, class II: FH (118095219).
D-Glucose 1-phosphate <=> alpha-D-Glucose 6-phosphate (R00959, EC 5.4.2.2). Catalysed by phosphoglucomutase: PGM1 (118088226); phosphoglucomutase / phosphopentomutase: PGM2 (118083726).
alpha-D-Glucose 6-phosphate <=> beta-D-Glucose 6-phosphate (R02739, EC 5.3.1.9). Catalysed by glucose-6-phosphate isomerase: GPI (118086385).
beta-D-Glucose 6-phosphate <=> D-Glucono-1,5-lactone 6-phosphate. beta-D-Glucose 6-phosphate + NADP+ <=> D-Glucono-1,5-lactone 6-phosphate + NADPH + H+ (R02736, EC 1.1.1.363, 1.1.1.49). Catalysed by glucose-6-phosphate 1-dehydrogenase: G6PD (118097667); hexose-6-phosphate dehydrogenase: H6PD (118087086).
D-Glucono-1,5-lactone 6-phosphate <=> 6-Phospho-D-gluconate. D-Glucono-1,5-lactone 6-phosphate + H2O <=> 6-Phospho-D-gluconate (R02035, EC 3.1.1.31). Catalysed by 6-phosphogluconolactonase: PGLS (118078102), 118088473; hexose-6-phosphate dehydrogenase: H6PD.
6-Phospho-D-gluconate <=> D-Ribulose 5-phosphate. 6-Phospho-D-gluconate + NADP+ <=> D-Ribulose 5-phosphate + CO2 + NADPH + H+ (R01528, EC 1.1.1.44). Catalysed by 6-phosphogluconate dehydrogenase: PGD (118086565).
6-Phospho-D-gluconate <=> D-Ribulose 5-phosphate. 6-Phospho-D-gluconate + NAD+ <=> D-Ribulose 5-phosphate + CO2 + NADH + H+ (R10221, EC 1.1.1.343). Catalysed by 6-phosphogluconate dehydrogenase: PGD.
beta-D-Glucose 6-phosphate <=> D-Glucono-1,5-lactone 6-phosphate. beta-D-Glucose 6-phosphate + NAD+ <=> D-Glucono-1,5-lactone 6-phosphate + NADH + H+ (R10907, EC 1.1.1.363). Catalysed by glucose-6-phosphate 1-dehydrogenase: G6PD.
alpha-D-Glucose 6-phosphate <=> beta-D-Fructose 6-phosphate (R02740, EC 5.3.1.9). Catalysed by glucose-6-phosphate isomerase: GPI.
alpha-D-Glucose 6-phosphate <=> D-Fructose 6-phosphate (R13199, EC 5.3.1.9). Catalysed by glucose-6-phosphate isomerase: GPI.
D-Glucose 1-phosphate <=> D-Glucose 6-phosphate (R08639, EC 5.4.2.2). Catalysed by phosphoglucomutase: PGM1.
D-Glucose 6-phosphate <=> D-Glucose. ATP + D-Glucose <=> ADP + D-Glucose 6-phosphate (R00299, EC 2.7.1.1, 2.7.1.2). Catalysed by hexokinase: HK3 (118080037), HK2 (118087010), HK1 (118096386), 118096387; glucokinase: GCK (118096834).
D-Glucono-1,5-lactone <=> D-Gluconic acid. D-Glucono-1,5-lactone + H2O <=> D-Gluconic acid (R01519, EC 3.1.1.17). Catalysed by gluconolactonase: RGN (118084628), LOC118084631 (118084631).
D-Gluconic acid <=> 6-Phospho-D-gluconate. ATP + D-Gluconic acid <=> ADP + 6-Phospho-D-gluconate (R01737, EC 2.7.1.12). Catalysed by gluconokinase: IDNK (118076739).
D-Glucose 6-phosphate <=> D-Glucose. D-Glucose 6-phosphate + H2O <=> D-Glucose + Orthophosphate (R00303, EC 3.1.3.9). Catalysed by glucose-6-phosphatase: 118077722, G6PC2 (118093663), 118094355, G6PC3 (118095272), 118095389.
D-Glucose 6-phosphate <=> D-Fructose 6-phosphate (R00771, EC 5.3.1.9). Catalysed by glucose-6-phosphate isomerase: GPI.
D-Glucose 6-phosphate <=> 1D-myo-Inositol 3-phosphate (R07324, EC 5.5.1.4). Catalysed by myo-inositol-1-phosphate synthase: ISYNA1 (118087383).
1D-myo-Inositol 3-phosphate <=> myo-Inositol. 1D-myo-Inositol 3-phosphate + H2O <=> myo-Inositol + Orthophosphate (R01187, EC 3.1.3.25). Catalysed by myo-inositol-1(or 4)-monophosphatase: IMPA1 (118089904), IMPA2 (118090218).
Starch <=> D-Glucose 1-phosphate. Starch + Orthophosphate <=> Amylose + D-Glucose 1-phosphate (R02111, EC 2.4.1.1). Catalysed by glycogen phosphorylase: PYGM (118075895), PYGL (118076071), PYGB (118083041); glycogen debranching enzyme: AGL (118088334).
Starch <=> Maltose + Dextrin. Starch <=> Dextrin + Maltose (R02112, EC 3.2.1.1). Catalysed by alpha-amylase: 118088850, 118089247.
Maltodextrin <=> Maltose. Maltodextrin + H2O <=> Maltose (R11262, EC 3.2.1.1). Catalysed by alpha-amylase: 118088850, 118089247.
alpha,alpha-Trehalose <=> D-Glucose. alpha,alpha-Trehalose + H2O <=> 2 D-Glucose (R00010, EC 3.2.1.28). Catalysed by alpha,alpha-trehalase: TREH (118097401).
Succinate <=> Succinyl-CoA. GTP + Succinate + CoA <=> GDP + Orthophosphate + Succinyl-CoA (R00432, EC 6.2.1.4). Catalysed by succinyl-CoA synthetase alpha subunit: SUCLG1 (118079059); succinyl-CoA synthetase beta subunit: SUCLG2 (118080832), 118092299, 118092320, SUCLA2 (118097288).
Succinate <=> Succinyl-CoA. ITP + Succinate + CoA <=> IDP + Orthophosphate + Succinyl-CoA (R00727, EC 6.2.1.4). Catalysed by succinyl-CoA synthetase alpha subunit: SUCLG1; succinyl-CoA synthetase beta subunit: SUCLG2, 118092299, 118092320, SUCLA2.
Succinate <=> Fumarate. Quinone + Succinate <=> Hydroquinone + Fumarate (R02164, EC 1.3.5.1). Catalysed by succinate dehydrogenase (ubiquinone) flavoprotein subunit: SDHA (118094510); succinate dehydrogenase (ubiquinone) iron-sulfur subunit: SDHB (118087687); succinate dehydrogenase (ubiquinone) cytochrome b560 subunit: SDHC (118076333).
L-Threonine <=> Glycine. L-Threonine <=> Glycine + Acetaldehyde (R00751, EC 4.1.2.48). Catalysed by threonine aldolase: 118079725.
L-Threonine <=> 2-Oxobutanoate. L-Threonine <=> 2-Oxobutanoate + Ammonia (R00996, EC 4.3.1.19). Catalysed by threonine dehydratase: LOC118096624; L-serine/L-threonine ammonia-lyase: 118075967, 118076200, 118076381.
Fe-coproporphyrin III <=> Coproporphyrin III. Fe-coproporphyrin III + 2 H+ <=> Coproporphyrin III + Fe2+ (R11329, EC 4.99.1.9). Catalysed by protoporphyrin/coproporphyrin ferrochelatase: FECH.
Aminofructose 6-phosphate <=> Iminoerythrose 4-phosphate. Aminofructose 6-phosphate + D-Ribose 5-phosphate <=> Iminoerythrose 4-phosphate + Sedoheptulose 7-phosphate (R06590, EC 2.2.1.1). Catalysed by transketolase: TKT, 118090287.
Cadaverine <=> 5-Aminopentanal. Cadaverine + H2O + Oxygen <=> 5-Aminopentanal + Ammonia + Hydrogen peroxide (R06740, EC 1.4.3.21). Catalysed by primary-amine oxidase: 118078384, 118078385, 118078386, 118078387, 118093547, LOC118093929, LOC118094056, 118094940, LOC118095239, LOC118095304.
AMP <=> ADP. ADP + H2O <=> AMP + Orthophosphate (R00122, EC 3.6.1.5). Catalysed by apyrase: ENTPD8, ENTPD3, ENTPD1.
AMP <=> ADP. ATP + AMP <=> 2 ADP (R00127, EC 2.7.4.3). Catalysed by adenylate kinase: 118075336, AK1 (118077780), AK8 (118078369), AK7 (118080781), AK2 (118087436), AK5 (118088248), AK4 (118089233), 118091548; adenylate kinase: AK6 (118076695); adenylate/nucleoside-diphosphate kinase: AK9.
AMP <=> IMP. AMP + H2O <=> IMP + Ammonia (R00181, EC 3.5.4.6). Catalysed by AMP deaminase: AMPD3 (118086997), AMPD2 (118088602), AMPD1 (118089184).
IMP <=> 1-(5'-Phosphoribosyl)-5-formamido-4-imidazolecarboxamide. IMP + H2O <=> 1-(5'-Phosphoribosyl)-5-formamido-4-imidazolecarboxamide (R01127, EC 3.5.4.10). Catalysed by phosphoribosylaminoimidazolecarboxamide formyltransferase / IMP cyclohydrolase: ATIC (118096819).
IMP <=> Xanthosine 5'-phosphate. IMP + NAD+ + H2O <=> Xanthosine 5'-phosphate + NADH + H+ (R01130, EC 1.1.1.205). Catalysed by IMP dehydrogenase: IMPDH2 (118080872), IMPDH1 (118090878).
Xanthosine 5'-phosphate <=> Xanthine. Xanthosine 5'-phosphate + Diphosphate <=> Xanthine + 5-Phospho-alpha-D-ribose 1-diphosphate (R02142, EC 2.4.2.8). Catalysed by hypoxanthine phosphoribosyltransferase: HPRT1 (118078935), 118079483.
Xanthosine 5'-phosphate <=> Xanthosine. Xanthosine 5'-phosphate + H2O <=> Xanthosine + Orthophosphate (R02719, EC 3.1.3.5). Catalysed by 5'-nucleotidase: NT5C (118079817), NT5C1B (118082467), LOC118086598 (118086598), NT5C1A (118087578), LOC118088225 (118088225), NT5M (118093177), NT5C2 (118093475); 5'-nucleotidase: NT5E (118082284).
Xanthosine <=> Xanthine. Xanthosine + Orthophosphate <=> Xanthine + alpha-D-Ribose 1-phosphate (R02297, EC 2.4.2.1). Catalysed by purine-nucleoside phosphorylase: 118089541, PNP (118094810).
AMP <=> ADP. Nucleoside triphosphate + AMP <=> NDP + ADP (R00333, EC 2.7.4.10). Catalysed by nucleoside-triphosphate--adenylate kinase: AK3 (118075450), 118078775.
L-Asparagine <=> L-Aspartate. L-Asparagine + H2O <=> L-Aspartate + Ammonia (R00485, EC 3.5.1.1). Catalysed by L-asparaginase / beta-aspartyl-peptidase: ASRGL1 (118082333).
Sulfate <=> Adenylyl sulfate. ATP + Sulfate <=> Diphosphate + Adenylyl sulfate (R00529, EC 2.7.7.4). Catalysed by 3'-phosphoadenosine 5'-phosphosulfate synthase: PAPSS1 (118083597), PAPSS2 (118096104).
L-Asparagine <=> L-Aspartate. ATP + L-Aspartate + L-Glutamine + H2O <=> AMP + Diphosphate + L-Asparagine + L-Glutamate (R00578, EC 6.3.5.4). Catalysed by asparagine synthase (glutamine-hydrolysing): ASNS (118092183).
N-Acetylornithine <=> L-Ornithine. N-Acetylornithine + H2O <=> Acetate + L-Ornithine (R00669, EC 3.5.1.14). Catalysed by aminoacylase: ACY1 (118080610).
(S)-Lactate <=> Pyruvate. (S)-Lactate + NAD+ <=> Pyruvate + NADH + H+ (R00703, EC 1.1.1.27). Catalysed by L-lactate dehydrogenase: 118087716, LDHB (118091134).
Ethanol <=> Acetaldehyde. Ethanol + NADP+ <=> Acetaldehyde + NADPH + H+ (R00746, EC 1.1.1.2). Catalysed by alcohol dehydrogenase (NADP+): AKR1A1 (118088192).
Ethanol <=> Acetaldehyde. Ethanol + NAD+ <=> Acetaldehyde + NADH + H+ (R00754, EC 1.1.1.1). Catalysed by S-(hydroxymethyl)glutathione dehydrogenase / alcohol dehydrogenase: ADH5 (118084426); alcohol dehydrogenase 1/7: 118077582, 118083504, 118084423, 118084555, 118084556, 118084557, 118084558.
5-Phosphoribosylamine <=> 5-Phospho-alpha-D-ribose 1-diphosphate. 5-Phosphoribosylamine + Diphosphate + L-Glutamate <=> L-Glutamine + 5-Phospho-alpha-D-ribose 1-diphosphate + H2O (R01072, EC 2.4.2.14). Catalysed by amidophosphoribosyltransferase: PPAT (118083782).
L-Leucine <=> 4-Methyl-2-oxopentanoate. L-Leucine + 2-Oxoglutarate <=> 4-Methyl-2-oxopentanoate + L-Glutamate (R01090, EC 2.6.1.42). Catalysed by branched-chain amino acid aminotransferase: BCAT1, BCAT2.
Butanoyl-CoA <=> Crotonoyl-CoA. Butanoyl-CoA + FAD <=> FADH2 + Crotonoyl-CoA (R01175, EC 1.3.3.6, 1.3.8.1, 1.3.8.7). Catalysed by acyl-CoA oxidase: ACOX1, ACOX3; butyryl-CoA dehydrogenase: ACADS (118075800); acyl-CoA dehydrogenase: ACADM (118088711); short-chain 2-methylacyl-CoA dehydrogenase: ACADSB (118096516).
alpha-D-Glucose <=> beta-D-Glucose (R01602, EC 5.1.3.3). Catalysed by aldose 1-epimerase: GALM (118083033).
beta-D-Glucose <=> beta-D-Glucose 6-phosphate. ATP + beta-D-Glucose <=> ADP + beta-D-Glucose 6-phosphate (R01600, EC 2.7.1.1, 2.7.1.2). Catalysed by hexokinase: HK3, HK2, HK1, 118096387; glucokinase: GCK.
beta-D-Glucose <=> beta-D-Glucose 6-phosphate. beta-D-Glucose + ADP <=> beta-D-Glucose 6-phosphate + AMP (R09086, EC 2.7.1.147). Catalysed by ADP-dependent glucokinase: ADPGK (118086453).
alpha-D-Glucose <=> alpha-D-Glucose 6-phosphate. ATP + alpha-D-Glucose <=> ADP + alpha-D-Glucose 6-phosphate (R01786, EC 2.7.1.1, 2.7.1.2). Catalysed by hexokinase: HK3, HK2, HK1, 118096387; glucokinase: GCK.
(S)-3-Hydroxybutanoyl-CoA <=> Acetoacetyl-CoA. (S)-3-Hydroxybutanoyl-CoA + NAD+ <=> Acetoacetyl-CoA + NADH + H+ (R01975, EC 1.1.1.35). Catalysed by 3-hydroxyacyl-CoA dehydrogenase: HADH (118083337); enoyl-CoA hydratase / 3-hydroxyacyl-CoA dehydrogenase / 3,2-trans-enoyl-CoA isomerase: EHHADH (118093712).
2-Hexaprenyl-3-methyl-5-hydroxy-6-methoxy-1,4-benzoquinone <=> Ubiquinone-6. 2-Hexaprenyl-3-methyl-5-hydroxy-6-methoxy-1,4-benzoquinone + S-Adenosyl-L-methionine <=> Ubiquinone-6 + S-Adenosyl-L-homocysteine (R02175, EC 2.1.1.64). Catalysed by polyprenyldihydroxybenzoate methyltransferase / 3-demethylubiquinol 3-O-methyltransferase: COQ3.
Bilirubin <=> Bilirubin beta-diglucuronide. 2 UDP-glucuronate + Bilirubin <=> 2 UDP + Bilirubin beta-diglucuronide (R02389, EC 2.4.1.17). Catalysed by glucuronosyltransferase: 118094611, 118095005, 118096827, 118097390, 118097416.
Bilirubin beta-diglucuronide <=> D-Urobilinogen. Bilirubin beta-diglucuronide + 2 H2O + 3 Reduced acceptor <=> D-Urobilinogen + 2 D-Glucuronate + 3 Acceptor (R04979, EC 3.2.1.31). Catalysed by beta-glucuronidase: GUSB (118096702).
Bilirubin <=> Biliverdin. Bilirubin + NAD+ <=> Biliverdin + NADH + H+ (R02391, EC 1.3.1.24). Catalysed by biliverdin reductase: BLVRA (118077685); biliverdin reductase / flavin reductase: 118078075, BLVRB (118086651).
Bilirubin <=> Biliverdin. Bilirubin + NADP+ <=> Biliverdin + NADPH + H+ (R02393, EC 1.3.1.24). Catalysed by biliverdin reductase: BLVRA; biliverdin reductase / flavin reductase: 118078075, BLVRB.
Prunasin <=> Mandelonitrile. Prunasin + H2O <=> Mandelonitrile + D-Glucose (R02558, EC 3.2.1.21). Catalysed by beta-glucosidase: 118087022; beta-glucosidase: LCTL.
Long-chain acyl-CoA <=> Long-chain fatty acid. Long-chain acyl-CoA + H2O <=> Long-chain fatty acid + CoA (R09450, EC 3.1.2.2). Catalysed by acyl-coenzyme A thioesterase 1/2/4: 118083522, 118083818, 118083823; acyl-coenzyme A thioesterase THEM4: 118076540; acyl-coenzyme A thioesterase 7: ACOT7 (118087070).
Long-chain acyl-CoA <=> Long-chain alcohol. Long-chain acyl-CoA + 2 NADPH + 2 H+ <=> Long-chain alcohol + 2 NADP+ + CoA (R10104, EC 1.2.1.84). Catalysed by alcohol-forming fatty acyl-CoA reductase: FAR1 (118086680), FAR2 (118096539).
Prunasin <=> Amygdalin. Prunasin + D-Glucose <=> Amygdalin + H2O (R02985, EC 3.2.1.21). Catalysed by beta-glucosidase: 118087022; beta-glucosidase: LCTL.
(S)-3-Hydroxybutanoyl-CoA <=> Crotonoyl-CoA. (S)-3-Hydroxybutanoyl-CoA <=> Crotonoyl-CoA + H2O (R03026, EC 4.2.1.17). Catalysed by enoyl-CoA hydratase: ECHS1 (118080273); enoyl-CoA hydratase / 3-hydroxyacyl-CoA dehydrogenase / 3,2-trans-enoyl-CoA isomerase: EHHADH; enoyl-CoA hydratase / long-chain 3-hydroxyacyl-CoA dehydrogenase: HADHA (118082904).
(S)-2-Methylbutanoyl-CoA <=> 2-Methylbut-2-enoyl-CoA. (S)-2-Methylbutanoyl-CoA + Acceptor <=> 2-Methylbut-2-enoyl-CoA + Reduced acceptor (R03172, EC 1.3.8.1, 1.3.8.5, 1.3.8.7). Catalysed by butyryl-CoA dehydrogenase: ACADS; acyl-CoA dehydrogenase: ACADM; short-chain 2-methylacyl-CoA dehydrogenase: ACADSB.
Links (S)-2-Methylbutanoyl-CoA and CoA. (S)-2-Methylbutanoyl-CoA + Enzyme N6-(dihydrolipoyl)lysine <=> CoA + [Dihydrolipoyllysine-residue (2-methylpropanoyl)transferase] S-(2-methylbutanoyl)dihydrolipoyllysine (R03174, EC 2.3.1.168). Catalysed by 2-oxoisovalerate dehydrogenase E2 component (dihydrolipoyl transacylase): DBT (118088733).
Lathosterol <=> 5alpha-Cholest-8-en-3beta-ol (R03353, EC 5.3.3.5). Catalysed by cholestenol Delta-isomerase: EBP.
Calcidiol <=> Vitamin D3. Calcidiol + [Oxidized NADPH---hemoprotein reductase] + H2O <=> Vitamin D3 + [Reduced NADPH---hemoprotein reductase] + Oxygen (R03611, EC 1.14.14.24). Catalysed by vitamin D 25-hydroxylase: CYP2R1 (118087326).
5-Phosphoribosylamine <=> 5'-Phosphoribosylglycinamide. ATP + 5-Phosphoribosylamine + Glycine <=> ADP + Orthophosphate + 5'-Phosphoribosylglycinamide (R04144, EC 6.3.4.13). Catalysed by phosphoribosylamine--glycine ligase / phosphoribosylglycinamide formyltransferase / phosphoribosylformylglycinamidine cyclo-ligase: GART (118084947), 118085722.
5'-Phosphoribosylglycinamide <=> 5'-Phosphoribosyl-N-formylglycinamide. 10-Formyltetrahydrofolate + 5'-Phosphoribosylglycinamide <=> Tetrahydrofolate + 5'-Phosphoribosyl-N-formylglycinamide (R04325, EC 2.1.2.2). Catalysed by phosphoribosylamine--glycine ligase / phosphoribosylglycinamide formyltransferase / phosphoribosylformylglycinamidine cyclo-ligase: GART, 118085722.
5'-Phosphoribosyl-N-formylglycinamide <=> 2-(Formamido)-N1-(5'-phosphoribosyl)acetamidine. ATP + 5'-Phosphoribosyl-N-formylglycinamide + L-Glutamine + H2O <=> ADP + Orthophosphate + 2-(Formamido)-N1-(5'-phosphoribosyl)acetamidine + L-Glutamate (R04463, EC 6.3.5.3). Catalysed by phosphoribosylformylglycinamidine synthase: PFAS (118094787).
2-(Formamido)-N1-(5'-phosphoribosyl)acetamidine <=> Aminoimidazole ribotide. ATP + 2-(Formamido)-N1-(5'-phosphoribosyl)acetamidine <=> ADP + Orthophosphate + Aminoimidazole ribotide (R04208, EC 6.3.3.1). Catalysed by phosphoribosylamine--glycine ligase / phosphoribosylglycinamide formyltransferase / phosphoribosylformylglycinamidine cyclo-ligase: GART, 118085722.
1-(5-Phospho-D-ribosyl)-5-amino-4-imidazolecarboxylate <=> Aminoimidazole ribotide. 1-(5-Phospho-D-ribosyl)-5-amino-4-imidazolecarboxylate <=> Aminoimidazole ribotide + CO2 (R04209, EC 4.1.1.21). Catalysed by phosphoribosylaminoimidazole carboxylase / phosphoribosylaminoimidazole-succinocarboxamide synthase: PAICS (118083784).
1-(5-Phospho-D-ribosyl)-5-amino-4-imidazolecarboxylate <=> 1-(5'-Phosphoribosyl)-5-amino-4-(N-succinocarboxamide)-imidazole. ATP + 1-(5-Phospho-D-ribosyl)-5-amino-4-imidazolecarboxylate + L-Aspartate <=> ADP + Orthophosphate + 1-(5'-Phosphoribosyl)-5-amino-4-(N-succinocarboxamide)-imidazole (R04591, EC 6.3.2.6). Catalysed by phosphoribosylaminoimidazole carboxylase / phosphoribosylaminoimidazole-succinocarboxamide synthase: PAICS.
1-(5'-Phosphoribosyl)-5-amino-4-(N-succinocarboxamide)-imidazole <=> 1-(5'-Phosphoribosyl)-5-amino-4-imidazolecarboxamide. 1-(5'-Phosphoribosyl)-5-amino-4-(N-succinocarboxamide)-imidazole <=> Fumarate + 1-(5'-Phosphoribosyl)-5-amino-4-imidazolecarboxamide (R04559, EC 4.3.2.2). Catalysed by adenylosuccinate lyase: ADSL (118090822).
1-(5'-Phosphoribosyl)-5-amino-4-imidazolecarboxamide <=> 1-(5'-Phosphoribosyl)-5-formamido-4-imidazolecarboxamide. 10-Formyltetrahydrofolate + 1-(5'-Phosphoribosyl)-5-amino-4-imidazolecarboxamide <=> Tetrahydrofolate + 1-(5'-Phosphoribosyl)-5-formamido-4-imidazolecarboxamide (R04560, EC 2.1.2.3). Catalysed by phosphoribosylaminoimidazolecarboxamide formyltransferase / IMP cyclohydrolase: ATIC.
(2S,3S)-3-Hydroxy-2-methylbutanoyl-CoA <=> 2-Methylacetoacetyl-CoA. (2S,3S)-3-Hydroxy-2-methylbutanoyl-CoA + NAD+ <=> 2-Methylacetoacetyl-CoA + NADH + H+ (R04203, EC 1.1.1.178, 1.1.1.35). Catalysed by 3-hydroxyacyl-CoA dehydrogenase: HADH; enoyl-CoA hydratase / 3-hydroxyacyl-CoA dehydrogenase / 3,2-trans-enoyl-CoA isomerase: EHHADH; 3-hydroxyacyl-CoA dehydrogenase / 3-hydroxy-2-methylbutyryl-CoA dehydrogenase: HSD17B10 (118097678).
(2S,3S)-3-Hydroxy-2-methylbutanoyl-CoA <=> 2-Methylbut-2-enoyl-CoA. (2S,3S)-3-Hydroxy-2-methylbutanoyl-CoA <=> 2-Methylbut-2-enoyl-CoA + H2O (R04204, EC 4.2.1.17). Catalysed by enoyl-CoA hydratase: ECHS1; enoyl-CoA hydratase / 3-hydroxyacyl-CoA dehydrogenase / 3,2-trans-enoyl-CoA isomerase: EHHADH; enoyl-CoA hydratase / long-chain 3-hydroxyacyl-CoA dehydrogenase: HADHA.
Lathosterol <=> 7-Dehydrocholesterol. Lathosterol + 2 Ferrocytochrome b5 + Oxygen + 2 H+ <=> 7-Dehydrocholesterol + 2 Ferricytochrome b5 + 2 H2O (R07215, EC 1.14.19.20). Catalysed by Delta7-sterol 5-desaturase: SC5D.
1,7-Dimethylxanthine <=> 5-Acetylamino-6-formylamino-3-methyluracil (R07940, EC 2.3.1.5). Catalysed by arylamine N-acetyltransferase: 118086513, 118086514.
1,7-Dimethylxanthine <=> 1,7-Dimethyluric acid. 1,7-Dimethylxanthine + Oxygen + H2O <=> 1,7-Dimethyluric acid + Hydrogen peroxide (R07977, EC 1.17.3.2). Catalysed by xanthine dehydrogenase/oxidase: XDH (118083239).
alpha-D-Glucose <=> alpha-D-Glucose 6-phosphate. alpha-D-Glucose + ADP <=> alpha-D-Glucose 6-phosphate + AMP (R09085, EC 2.7.1.147). Catalysed by ADP-dependent glucokinase: ADPGK.
Very-long-chain (3R)-3-hydroxyacyl-CoA <=> Very-long-chain 3-oxoacyl-CoA. Very-long-chain (3R)-3-hydroxyacyl-CoA + NADP+ <=> Very-long-chain 3-oxoacyl-CoA + NADPH + H+ (R10826, EC 1.1.1.330). Catalysed by 17beta-estradiol 17-dehydrogenase / very-long-chain 3-oxoacyl-CoA reductase: HSD17B12 (118085419).
Very-long-chain (3R)-3-hydroxyacyl-CoA <=> Very-long-chain trans-2,3-dehydroacyl-CoA. Very-long-chain (3R)-3-hydroxyacyl-CoA <=> Very-long-chain trans-2,3-dehydroacyl-CoA + H2O (R10827, EC 4.2.1.134). Catalysed by very-long-chain (3R)-3-hydroxyacyl-CoA dehydratase: HACD2 (118091767), HACD1 (118091956), HACD3 (118092537), HACD4 (118097785).
Very-long-chain trans-2,3-dehydroacyl-CoA <=> Very-long-chain acyl-CoA. Very-long-chain acyl-CoA + NADP+ <=> Very-long-chain trans-2,3-dehydroacyl-CoA + NADPH + H+ (R10828, EC 1.3.1.93). Catalysed by very-long-chain enoyl-CoA reductase: TECR (118079968), 118088377.
UDP-glucose <=> D-Glucose 1-phosphate. UDP-glucose + H2O <=> UMP + D-Glucose 1-phosphate (R00287, EC 3.6.1.9). Catalysed by ectonucleotide pyrophosphatase/phosphodiesterase family member 1/3: ENPP1 (118082097), ENPP3 (118082098).
UDP-glucose <=> D-Glucose 1-phosphate. UTP + D-Glucose 1-phosphate <=> Diphosphate + UDP-glucose (R00289, EC 2.7.7.9). Catalysed by UTP--glucose-1-phosphate uridylyltransferase: UGP2 (118082658).
UDP-glucose <=> Amylose. UDP-glucose + Amylose <=> UDP + Amylose (R00292, EC 2.4.1.11). Catalysed by glycogen synthase: GYS2 (118090960), GYS1 (118094237); glycogenin: GYG2 (118085069), GYG1 (118093665).
D-Fructose <=> D-Fructose 6-phosphate. ATP + D-Fructose <=> ADP + D-Fructose 6-phosphate (R00760, EC 2.7.1.1). Catalysed by hexokinase: HK3, HK2, HK1, 118096387.
Sucrose <=> D-Fructose. Sucrose + H2O <=> D-Fructose + D-Glucose (R00801, EC 3.2.1.20). Catalysed by alpha-glucosidase: 118090601; maltase-glucoamylase: SI (118093410); lysosomal alpha-glucosidase: GAA (118079704), 118092842; neutral alpha-glucosidase C: GANC (118083620).
(S)-3-Methyl-2-oxopentanoic acid + Enzyme N6-(lipoyl)lysine <=> [Dihydrolipoyllysine-residue (2-methylpropanoyl)transferase] S-(2-methylbutanoyl)dihydrolipoyllysine + CO2 (R04225, EC 1.2.4.4). Catalysed by 2-oxoisovalerate dehydrogenase E1 component subunit alpha: BCKDHA (118086357); 2-oxoisovalerate dehydrogenase E1 component subunit beta: BCKDHB (118082304).
Episterol + 2 Ferrocytochrome b5 + Oxygen + 2 H+ <=> 5,7,24(28)-Ergostatrienol + 2 Ferricytochrome b5 + 2 H2O (R07505). Catalysed by Delta7-sterol 5-desaturase: SC5D.
Enzyme N6-(dihydrolipoyl)lysine + NAD+ <=> Enzyme N6-(lipoyl)lysine + NADH + H+ (R07618, EC 1.8.1.4). Catalysed by dihydrolipoyl dehydrogenase: DLD.

[Other genes on the map]
PDHX (118085585): dihydrolipoamide dehydrogenase-binding protein of pyruvate dehydrogenase complex [K13997]
BPNT2 (118091742): Golgi-resident adenosine 3',5'-bisphosphate 3'-phosphatase [K15759; EC 3.1.3.7]

[Modules complete in this genome]
C10-C20 isoprenoid biosynthesis, non-plant eukaryotes (M00367)
C5 isoprenoid biosynthesis, mevalonate pathway (M00095)
Heme biosynthesis, animals and fungi, glycine => heme (M00868)
